One subsystem of AGORA2 Streptococcus pneumoniae GA14688, a genome-scale metabolic model of Streptococcus pneumoniae GA14688, version 2.01: 11 reactions and 1 gene.

reaction | equation | compartment | EC | gene rule | PMID
adenosylcobyric acid synthase (glutamine-hydrolysing) | Adenosyl cobyrinate diamide + 4 ATP + 4 L-glutamine + 4 H2O -> adenosyl-cobyric acid + 4 ADP + 4 L-glutamate + 4 H+ + 4 phosphate | cytosol | 6.3.5.10 | 760777.3.1504.peg | -
Cobinamide adenyltransferase | ATP + Cobinamide + H+ <-> Adenosyl cobinamide + triphosphate(5-) | cytosol | 2.5.1.17 | - | -
Adenosyl cobinamide kinase | Adenosyl cobinamide + ATP -> Adenosyl cobinamide phosphate + ADP + H+ | cytosol | 2.7.1.156 | - | -
Adenosyl cobinamide phosphate guanyltransferase | Adenosyl cobinamide phosphate + GTP + H+ -> Adenosine-GDP-cobinamide + Diphosphate | cytosol | 2.7.1.156 | - | -
Adenosylcobalamin 5-phosphate synthase | Adenosine-GDP-cobinamide + N1-(alpha-D-ribosyl)-5,6-dimethylbenzimidazole -> Adenosylcobalamin + GMP + H+ | cytosol | 3.1.3.73 | - | -
Oxygen Independent coproporphyrinogen-III oxidase | 2 S-Adenosyl-L-methionine + Coproporphyrinogen III -> 2 CO2 + 2 5-Deoxyadenosine + 2 L-methionine + Protoporphyrinogen IX | cytosol | 1.3.99.22 | - | -
protoporphyrinogen oxidase (anaerobic) | 3 Fumarate + Protoporphyrinogen IX -> Protoporphyrin + 3 Succinate | cytosol | 1.3.3.4 | - | -
alpha-ribazole 5-phosphate phosphatase | N1-(5-Phospho-alpha-D-ribosyl)-5,6-dimethylbenzimidazole + H2O -> phosphate + N1-(alpha-D-ribosyl)-5,6-dimethylbenzimidazole | cytosol | 3.1.3.- | - | -
uroporphyrinogen methyltransferase | 2 S-Adenosyl-L-methionine + Uroporphyrinogen III -> 2 S-Adenosyl-L-homocysteine + dihydrosirohydrochlorin + H+ | cytosol | 2.1.1.107 | - | -
sirohydrochlorin dehydrogenase (NAD) | dihydrosirohydrochlorin + NAD+ -> H+ + NADH + sirohydrochlorin | cytosol | 1.3.1.76, 2.1.1.107 | - | -
sirohydrochlorin ferrochelatase | Fe2+ + sirohydrochlorin -> 3 H+ + Siroheme | cytosol | 2.1.1.107, 1.3.1.76, 4.99.1.4 | - | -

Subsystem: Vitamin B12 metabolism